guanosine deoxyribonucleotides de novo biosynthesis II in an organism or community that the file does not name
Subsystem of output_orthofinder_from_CFT073 (PaulineGHG/aucomana), a genome-scale metabolic model of an organism or community that the file does not name. It holds 3 reactions and 5 genes.

reaction | equation | compartment | EC | gene rule | PMID
GDPREDUCT-RXN: Ribonucleoside-diphosphate reductase 1 | GDP + a reduced thioredoxin => dGDP + an oxidized thioredoxin + H2O | cytosol | - | (EC042_2874) or (EC042_2474) or (EC042_2873) or (EC042_2475) | -
RXN0-746: Anaerobic ribonucleoside-triphosphate reductase | formate + GTP + H+ => dGTP + CO2 + H2O | cytosol | - | EC042_4716 | -
RXN0-748: Ribonucleoside-diphosphate reductase 1 | GDP + a reduced NrdH glutaredoxin-like protein => dGDP + an oxidized NrdH glutaredoxin-like protein + H2O | cytosol | - | (EC042_2874) or (EC042_2474) or (EC042_2873) or (EC042_2475) | -